One subsystem of 16bestgem Ectocarpus sp7, a genome-scale metabolic model of Ectocarpus: 3 reactions and 6 genes.

1. 2.7.8.11-RXN
   a CDP-diacylglycerol + myo-inositol -> a 1-phosphatidyl-1D-myo-inositol + CMP + H+  (cytosol)
   Genes: (Ec_18_001300_1) or (Ec_23_001230_1) or (Ec_23_001230_1 and Ec_18_001300_1)

2. CDP-diacylglycerol-L-serine O-phosphatidyltransferase
   a CDP-diacylglycerol + L-serine -> CMP + a phosphatidylserine + H+  (cytosol)
   Genes: (Ec_01_001890_1) or (Ec_01_005920_1)

3. L-1-phosphatidylethanolamine:L-serine phosphatidyltransferase
   a phosphatidylethanolamine + L-serine <-> a phosphatidylserine + ethanolamine  (cytosol)
   Genes: (Ec_21_004500_1) or (Ec_12_004570_1) or (Ec_01_005920_1)

Genes: Ec_18_001300_1, Ec_23_001230_1, Ec_01_001890_1, Ec_01_005920_1, Ec_21_004500_1, Ec_12_004570_1

Subsystem: superpathway of phospholipid biosynthesis II (plants)